One subsystem of Tepidimicrobiaceae_MAG_09_testmultiplegenomes (TheMEMOLab/SalmonMicrobialGenomeAtlas_SMGA), a genome-scale metabolic model of an organism or community that the file does not name: 3 reactions and 4 genes.
The model file names no subsystems; reactions are grouped by the subsystem or pathway that their identifiers have in BiGG, VMH, KEGG or MetaCyc, so a group may be only a fragment of its pathway.

1. adenylyl molybdopterin molybdate molybdate transferase AMP forming, EC 2.10.1.1
   H+ + Molybdate + 5'-O-{[({[(5aR,8R,9aR)-2-amino-4-oxo-6-sulfanyl-7-sulfido-3,5,5a,8,9a,10-hexahydro-4H-pyrano[3,2-g]pteridin-8-yl]methoxy}phosphinato)oxy]phosphinato}adenosine => H2O + AMP + Mo-molybdopterin  (cytosol)
   Genes: Tepidimicrobiaceae_MAG_09__testmultiplegenomes.RAST.CDS.1188 or Tepidimicrobiaceae_MAG_09__testmultiplegenomes.RAST.CDS.1189

2. R_rxn45425, EC 4.1.99.22
   S-Adenosyl-L-methionine + GTP + A(H2) <=> H+ + L-Methionine + 5'-Deoxyadenosine + an oxidized electron carrier + (8S)-3',8-cyclo-7,8-dihydroguanosine 5'-triphosphate  (cytosol)
   Genes: Tepidimicrobiaceae_MAG_09__testmultiplegenomes.RAST.CDS.753

3. R_rxn45996, EC 4.6.1.17
   H2O + (8S)-3',8-cyclo-7,8-dihydroguanosine 5'-triphosphate <=> Diphosphate + 8-amino-2,12,12-trihydroxy-4,4a,5a,6,9,10,11,11a,12,12a-decahydro-[1,3,2]dioxaphosphinino[4',5':5,6]pyrano[3,2-g]pteridine 2-oxide  (cytosol)
   Genes: Tepidimicrobiaceae_MAG_09__testmultiplegenomes.RAST.CDS.754

Subsystem: molybdenum cofactor biosynthesis